One subsystem of AGORA2 Klebsiella pneumoniae 500 1420, a genome-scale metabolic model of Klebsiella pneumoniae 500 1420, version 2.01: 3 reactions and 4 genes.
Reactions are grouped by the subsystem they have in other AGORA2 strains.

1. 6, 7-Dihydropteridine Reductase, EC 1.5.1.34
   6,7-dihydrobiopterin + proton + Nicotinamide adenine dinucleotide - reduced → Nicotinamide adenine dinucleotide + 5,6,7,8-tetrahydrobiopterin  (cytoplasm)
   Genes: J052_RS19345
   MetaNetX MNXR97436

2. GTP Cyclohydrolase I, EC 3.5.4.16
   GTP + Water → 7,8-dihydroneopterin 3-triphosphate(4-) + Formate + proton  (cytoplasm)
   Genes: J052_RS08030 or WP_002912741.1 or J052_RS08215
   Rhea 17476; KEGG R00424; MetaNetX MNXR100453

3. NADPH:6, 7-Dihydropteridine Oxidoreductase Ec:1.5.1.34
   6,7-dihydrobiopterin + proton + Nicotinamide adenine dinucleotide phosphate - reduced → Nicotinamide adenine dinucleotide phosphate + 5,6,7,8-tetrahydrobiopterin  (cytoplasm)
   Genes: J052_RS19345
   MetaNetX MNXR105334

Subsystem: Tetrahydrobiopterin metabolism